Alanine and Aspartate Metabolism in Homo sapiens
Subsystem of iCEM (opencobra/cobratoolbox), a genome-scale metabolic model of Homo sapiens. It holds 10 reactions and 10 genes.

1. Alanine---glyoxylate aminotransferase, glyoxysome (AGTix), EC 2.6.1.44
   L-alanine + Glyoxylate => Glycine + pyruvate  (peroxisome)
   Genes: AGXT

2. Alanine racemase (ALAR), EC 5.1.1.1
   L-alanine <=> D-alanine  (cytosol)
   Genes: PLPBP

3. L-asparaginase (mitochondrial) (ASNNm), EC 3.5.1.1, 3.5.1.38, 3.5.5.4
   H2O + L-asparagine => L-aspartate(1-) + Ammonium  (mitochondrion)
   Genes: ASRGL1

4. Aspartate N-acetyltransferase, mitochondrial (ASPNATm), EC 2.3.1.17
   L-aspartate(1-) + Acetyl-CoA => H+ + CoA + N-acetyl-L-aspartate(2-)  (mitochondrion)

5. Aspartate transaminase (ASPTAm), EC 2.6.1.1
   2-Oxoglutarate + L-aspartate(1-) <=> L-glutamate(1-) + Oxaloacetate  (mitochondrion)
   Genes: GOT2

6. N-Acetyl-L-aspartate amidohydrolase (NACASPAH), EC 3.5.1.14, 3.5.1.15
   H2O + N-acetyl-L-aspartate(2-) => L-aspartate(1-) + Acetate  (cytosol)
   Genes: (ASPA) or (ACY3)

7. Argininosuccinate synthase (ARGSS), EC 6.3.4.5
   ATP(4-) + L-aspartate(1-) + L-citrulline => H+ + AMP + Diphosphate + N(omega)-(L-Arginino)succinate  (cytosol)
   Genes: (ASS1) or (ASS1)

8. Argininosuccinate lyase (ARGSL), EC 4.3.2.1
   N(omega)-(L-Arginino)succinate <=> Fumarate + L-argininium(1+)  (cytosol)
   Genes: ASL

9. Asparagine synthase (glutamine-hydrolysing) (ASNS1), EC 6.3.5.4
   H2O + ATP(4-) + L-aspartate(1-) + L-glutamine => H+ + L-glutamate(1-) + AMP + Diphosphate + L-asparagine  (cytosol)
   Genes: (ASNS) or (ASNS) or (ASNS)

10. Aspartate transaminase (ASPTA), EC 2.6.1.1
   2-Oxoglutarate + L-aspartate(1-) <=> L-glutamate(1-) + Oxaloacetate  (cytosol)
   Genes: GOT1